# Metabolic pathways - Microbacterium aurantiacum (part 6 of 6)
KEGG pathway mcw01100
Organism: Microbacterium aurantiacum (Prokaryotes > Bacteria > Actinomycetota > Microbacterium)
Genes are placed on KEGG's reference pathway by orthology. The organism may not use every step.
Only part of this genome's gene assignments is listed here.

Further reactions
* Biotin <=> Biotinyl-5'-AMP. ATP + Biotin <=> Diphosphate + Biotinyl-5'-AMP (R01074, EC 6.3.4.15). Catalysed by BirA family transcriptional regulator, biotin operon repressor / biotin---[acetyl-CoA-carboxylase] ligase: A8L33_07340.
* Biotinyl-5'-AMP <=> Holo-[carboxylase]. Biotinyl-5'-AMP + Apo-[carboxylase] <=> AMP + Holo-[carboxylase] (R05145, EC 6.3.4.15). Catalysed by BirA family transcriptional regulator, biotin operon repressor / biotin---[acetyl-CoA-carboxylase] ligase: A8L33_07340.
* Allantoate <=> (S)-Ureidoglycine. Allantoate + H2O <=> (S)-Ureidoglycine + Ammonia + CO2 (R02423, EC 3.5.3.9). Catalysed by allantoate deiminase: A8L33_04310.
* HCO3- <=> CO2. HCO3- + H+ <=> CO2 + H2O (R10092, EC 4.2.1.1). Catalysed by carbonic anhydrase: A8L33_12400.
* (S)-Ureidoglycine <=> Glycine. (S)-Ureidoglycine + Glyoxylate <=> Glycine + Oxalureate (R10908, EC 2.6.1.112). Catalysed by (S)-ureidoglycine---glyoxylate transaminase: A8L33_04305.
* ADP-glucose <=> alpha-Maltose 1-phosphate. ADP-glucose + D-Glucose 1-phosphate <=> ADP + alpha-Maltose 1-phosphate (R11530, EC 2.4.1.342). Catalysed by alpha-maltose-1-phosphate synthase: A8L33_09620.
* alpha-Maltose 1-phosphate <=> Amylose. alpha-Maltose 1-phosphate + Amylose(n) <=> Orthophosphate + Amylose(n+2) (R09994, EC 2.4.99.16). Catalysed by starch synthase (maltosyl-transferring): A8L33_11260.
* Maltose <=> D-Glucose. Maltose + H2O <=> 2 D-Glucose (R00028, EC 3.2.1.20). Catalysed by alpha-glucosidase: A8L33_00360, A8L33_01200, A8L33_04260.
* Maltose <=> alpha-Maltose 1-phosphate. ATP + Maltose <=> ADP + alpha-Maltose 1-phosphate (R09945, EC 2.7.1.175). Catalysed by maltokinase: A8L33_11880.
* S-Adenosyl-L-homocysteine <=> S-Inosyl-L-homocysteine. S-Adenosyl-L-homocysteine + H2O <=> S-Inosyl-L-homocysteine + Ammonia (R00193, EC 3.5.4.28). Catalysed by 5-methylthioadenosine/S-adenosylhomocysteine deaminase: A8L33_01835, A8L33_04315.
* Tetrahydrobiopterin <=> 7,8-Dihydrobiopterin. Tetrahydrobiopterin + NADP+ <=> 7,8-Dihydrobiopterin + NADPH + H+ (R11765, EC 1.5.1.3). Catalysed by dihydrofolate reductase: A8L33_08475.
* Naringenin <=> Naringenin 7-O-beta-D-glucoside. Naringenin 7-O-beta-D-glucoside + H2O <=> Naringenin + beta-D-Glucose (R13081, EC 3.2.1.21). Catalysed by beta-glucosidase: A8L33_00880, A8L33_03395, A8L33_04425.
* (S)-4-Hydroxymandelonitrile <=> Dhurrin. Dhurrin + H2O <=> (S)-4-Hydroxymandelonitrile + beta-D-Glucose (R10035, EC 3.2.1.21). Catalysed by beta-glucosidase: A8L33_00880, A8L33_03395, A8L33_04425.
* Reduced FMN <=> FMN. Reduced FMN + NADP+ <=> FMN + NADPH + H+ (R05706, EC 1.5.1.38). Catalysed by FMN reductase: A8L33_05190, A8L33_08380.
* Molybdoenzyme molybdenum cofactor <=> Guanylyl molybdenum cofactor. Molybdoenzyme molybdenum cofactor + GTP <=> Guanylyl molybdenum cofactor + Diphosphate (R11581, EC 2.7.7.77). Catalysed by molybdenum cofactor guanylyltransferase: A8L33_14765.
* 5-Oxoproline <=> L-Glutamate. ATP + 5-Oxoproline + 2 H2O <=> ADP + Orthophosphate + L-Glutamate (R00251, EC 3.5.2.9). Catalysed by 5-oxoprolinase (ATP-hydrolysing) subunit A: A8L33_05705.
* Propanoate <=> Propanoyl-CoA. ATP + Propanoate + CoA <=> AMP + Diphosphate + Propanoyl-CoA (R00925, EC 6.2.1.1). Catalysed by acetyl-CoA synthetase: A8L33_10125, A8L33_13785.
* Propanoate <=> Propanoyl phosphate. ATP + Propanoate <=> ADP + Propanoyl phosphate (R01353, EC 2.7.2.1). Catalysed by acetate kinase: A8L33_13890.
* D-Tagatose 6-phosphate <=> D-Tagatose 1,6-bisphosphate. D-Tagatose 6-phosphate + ATP <=> D-Tagatose 1,6-bisphosphate + ADP (R03236, EC 2.7.1.11). Catalysed by ATP-dependent phosphofructokinase / diphosphate-dependent phosphofructokinase: A8L33_08300.
* myo-Inositol 4-phosphate <=> myo-Inositol. myo-Inositol 4-phosphate + H2O <=> myo-Inositol + Orthophosphate (R01186, EC 3.1.3.25). Catalysed by myo-inositol-1(or 4)-monophosphatase: A8L33_00320.
* Agmatine <=> N-Carbamoylputrescine. Agmatine + H2O <=> N-Carbamoylputrescine + Ammonia (R01416, EC 3.5.3.12). Catalysed by agmatine deiminase: A8L33_00295.
* Putrescine <=> 4-Aminobutyraldehyde. Putrescine + Oxygen + H2O <=> 4-Aminobutyraldehyde + Ammonia + Hydrogen peroxide (R01151, EC 1.4.3.10). Catalysed by putrescine oxidase: A8L33_00210.
* Putrescine <=> N-Acetylputrescine. Acetyl-CoA + Putrescine <=> CoA + N-Acetylputrescine (R01154, EC 2.3.1.57). Catalysed by diamine N-acetyltransferase: A8L33_06915.
* 3,4-Dihydroxymandelaldehyde <=> 3,4-Dihydroxyphenylethyleneglycol. 3,4-Dihydroxyphenylethyleneglycol + NAD+ <=> 3,4-Dihydroxymandelaldehyde + NADH + H+ (R04880, EC 1.1.1.1). Catalysed by alcohol dehydrogenase, propanol-preferring: A8L33_03690, A8L33_12365.
* L-Glutamate 5-semialdehyde <=> L-Glutamate. L-Glutamate 5-semialdehyde + NAD+ + H2O <=> L-Glutamate + NADH + H+ (R00245, EC 1.2.1.88). Catalysed by RHH-type transcriptional regulator, proline utilization regulon repressor / proline dehydrogenase / delta 1-pyrroline-5-carboxylate dehydrogenase: A8L33_02035.
* D-Galactose <=> D-Tagatose (R13545, EC 5.3.1.4). Catalysed by L-arabinose isomerase: A8L33_01245.
* UDP-L-arabinose <=> UDP-L-arabinofuranose (R09009, EC 5.4.99.9). Catalysed by UDP-galactopyranose mutase: A8L33_07465.
* Arabinan <=> L-Arabinose. Arabinan + H2O <=> Arabinan + L-Arabinose (R01762, EC 3.2.1.55). Catalysed by alpha-L-arabinofuranosidase: A8L33_01655.
* Lactose <=> alpha-D-Glucose + D-Galactose. Lactose + H2O <=> alpha-D-Glucose + D-Galactose (R01678, EC 3.2.1.23). Catalysed by beta-galactosidase: A8L33_01000.
* Raffinose <=> Sucrose. Raffinose + H2O <=> D-Galactose + Sucrose (R01103, EC 3.2.1.22). Catalysed by alpha-galactosidase: A8L33_14840.
* Raffinose <=> Melibiose. Raffinose + H2O <=> Melibiose + D-Fructose (R02410, EC 3.2.1.26). Catalysed by beta-fructofuranosidase: A8L33_06055.
* Melibiose <=> D-Glucose. Melibiose + H2O <=> D-Galactose + D-Glucose (R01101, EC 3.2.1.22). Catalysed by alpha-galactosidase: A8L33_14840.
* Stachyose <=> D-Gal alpha 1->6D-Gal alpha 1->6D-Glucose. Stachyose + H2O <=> D-Gal alpha 1->6D-Gal alpha 1->6D-Glucose + D-Fructose (R03635, EC 3.2.1.26). Catalysed by beta-fructofuranosidase: A8L33_06055.
* D-Gal alpha 1->6D-Gal alpha 1->6D-Glucose <=> D-Galactose. D-Gal alpha 1->6D-Gal alpha 1->6D-Glucose + H2O <=> D-Galactose + Melibiose (R05549, EC 3.2.1.22). Catalysed by alpha-galactosidase: A8L33_14840.
* Raffinose <=> Stachyose. Stachyose + H2O <=> Raffinose + D-Galactose (R03634, EC 3.2.1.22). Catalysed by alpha-galactosidase: A8L33_14840.
* sn-Glycerol 3-phosphate <=> Glycerol. sn-Glycerol 3-phosphate + H2O <=> Glycerol + Orthophosphate (R00841, EC 3.1.3.21). Catalysed by glycerol-1-phosphatase: A8L33_08735.
* sn-Glycerol 3-phosphate <=> Glycerone phosphate. sn-Glycerol 3-phosphate + NAD+ <=> Glycerone phosphate + NADH + H+ (R00842, EC 1.1.1.94). Catalysed by glycerol-3-phosphate dehydrogenase (NAD(P)+): A8L33_11505.
* sn-Glycerol 3-phosphate <=> Glycerone phosphate. sn-Glycerol 3-phosphate + NADP+ <=> Glycerone phosphate + NADPH + H+ (R00844, EC 1.1.1.94). Catalysed by glycerol-3-phosphate dehydrogenase (NAD(P)+): A8L33_11505.
* sn-Glycerol 3-phosphate <=> Glycerol. ATP + Glycerol <=> ADP + sn-Glycerol 3-phosphate (R00847, EC 2.7.1.30). Catalysed by glycerol kinase: A8L33_07140.
* sn-Glycerol 3-phosphate <=> Glycerone phosphate. sn-Glycerol 3-phosphate + FAD <=> Glycerone phosphate + FADH2 (R00848, EC 1.1.5.3). Catalysed by glycerol-3-phosphate dehydrogenase: A8L33_07130.
* 1,2-Diacyl-sn-glycerol <=> Phosphatidate. ATP + 1,2-Diacyl-sn-glycerol <=> ADP + Phosphatidate (R02240, EC 2.7.1.107). Catalysed by diacylglycerol kinase (ATP): A8L33_01615, A8L33_06065.
* 1,2-Diacyl-sn-glycerol <=> 1,2-Diacyl-3-alpha-D-glucosyl-sn-glycerol. UDP-glucose + 1,2-Diacyl-sn-glycerol <=> UDP + 1,2-Diacyl-3-alpha-D-glucosyl-sn-glycerol (R10850, EC 2.4.1.337). Catalysed by 1,2-diacylglycerol 3-alpha-glucosyltransferase: A8L33_02825.
* N-Acetyl-D-glucosamine 6-phosphate <=> D-Glucosamine 6-phosphate. N-Acetyl-D-glucosamine 6-phosphate + H2O <=> D-Glucosamine 6-phosphate + Acetate (R02059, EC 3.5.1.25). Catalysed by N-acetylglucosamine-6-phosphate deacetylase: A8L33_06945.
* 1-Aminocyclopropane-1-carboxylate <=> 2-Oxobutanoate. 1-Aminocyclopropane-1-carboxylate + H2O <=> 2-Oxobutanoate + Ammonia (R00997, EC 3.5.99.7). Catalysed by 1-aminocyclopropane-1-carboxylate deaminase: A8L33_08190.
* Lactosylceramide <=> Globotriaosylceramide. H2O + Globotriaosylceramide <=> D-Galactose + Lactosylceramide (R05961, EC 3.2.1.22). Catalysed by alpha-galactosidase: A8L33_14840.
* CDP-diacylglycerol <=> Phosphatidylglycerophosphate. CDP-diacylglycerol + sn-Glycerol 3-phosphate <=> CMP + Phosphatidylglycerophosphate (R01801, EC 2.7.8.5). Catalysed by CDP-diacylglycerol---glycerol-3-phosphate 3-phosphatidyltransferase: A8L33_08505.
* Cardiolipin <=> Phosphatidylglycerol. 2 Phosphatidylglycerol <=> Cardiolipin + Glycerol (R07390, EC 2.7.8.-). Catalysed by cardiolipin synthase A/B: A8L33_04900.
* D-Glucose 6-phosphate <=> D-Glucose. ATP + D-Glucose <=> ADP + D-Glucose 6-phosphate (R00299, EC 2.7.1.2). Catalysed by glucokinase: A8L33_02155; glucokinase: A8L33_09085.
* D-Glucose 6-phosphate <=> D-Fructose 6-phosphate (R00771, EC 5.3.1.9). Catalysed by glucose-6-phosphate isomerase: A8L33_00955, A8L33_09485.
* D-Ornithine <=> D-Arginine. D-Arginine + H2O <=> D-Ornithine + Urea (R02458, EC 3.5.3.10). Catalysed by guanidinobutyrase / D-arginase: A8L33_06615.
* Lactosylceramide <=> Glucosylceramide. Lactosylceramide + H2O <=> Glucosylceramide + D-Galactose (R03355, EC 3.2.1.23). Catalysed by beta-galactosidase: A8L33_01000.
* Glutathione <=> Cys-Gly. Glutathione + H2O <=> Cys-Gly + L-Glutamate (R00494, EC 3.4.19.13). Catalysed by gamma-glutamyltranspeptidase / glutathione hydrolase: A8L33_12040.
* Cys-Gly <=> Glycine + L-Cysteine. Cys-Gly + H2O <=> L-Cysteine + Glycine (R00899, EC 3.4.11.1, 3.4.11.2). Catalysed by leucyl aminopeptidase: A8L33_10490; aminopeptidase N: A8L33_11115.
* Glutathione <=> (5-L-Glutamyl)-L-amino acid. Glutathione + L-Amino acid <=> Cys-Gly + (5-L-Glutamyl)-L-amino acid (R01262, EC 2.3.2.2). Catalysed by gamma-glutamyltranspeptidase / glutathione hydrolase: A8L33_12040.
* R-S-Glutathione <=> R-S-Cysteinylglycine. R-S-Glutathione + H2O <=> R-S-Cysteinylglycine + L-Glutamate (R03916, EC 2.3.2.2). Catalysed by gamma-glutamyltranspeptidase / glutathione hydrolase: A8L33_12040.
* R-S-Cysteinylglycine <=> S-Substituted L-cysteine. R-S-Cysteinylglycine + H2O <=> S-Substituted L-cysteine + Glycine (R04951, EC 3.4.11.1, 3.4.11.2). Catalysed by leucyl aminopeptidase: A8L33_10490; aminopeptidase N: A8L33_11115.
* Glutathione disulfide <=> Glutathione. 2 Glutathione + NADP+ <=> Glutathione disulfide + NADPH + H+ (R00115, EC 1.8.1.7). Catalysed by glutathione reductase (NADPH): A8L33_06200.
* Glutathione disulfide <=> Glutathione. Hydrogen peroxide + 2 Glutathione <=> Glutathione disulfide + 2 H2O (R00274, EC 1.11.1.9). Catalysed by glutathione peroxidase: A8L33_08975.
* L-Fucose <=> L-Fucono-1,5-lactone. L-Fucose + NAD+ <=> L-Fucono-1,5-lactone + NADH + H+ (R08926, EC 1.1.1.122). Catalysed by D-threo-aldose 1-dehydrogenase: A8L33_01880.
* Peptide <=> L-Proline. Peptide + H2O <=> L-Proline + Peptide (R00135, EC 3.4.11.5). Catalysed by proline iminopeptidase: A8L33_04725, A8L33_13225.
* 4-Hydroxy-2-oxoglutarate <=> Glyoxylate. 4-Hydroxy-2-oxoglutarate <=> Pyruvate + Glyoxylate (R00470, EC 4.1.3.42). Catalysed by 2-dehydro-3-deoxyphosphogluconate aldolase / (4S)-4-hydroxy-2-oxoglutarate aldolase: A8L33_12640.
* L-Asparagine <=> L-Aspartate. L-Asparagine + H2O <=> L-Aspartate + Ammonia (R00485, EC 3.5.1.1). Catalysed by L-asparaginase: A8L33_08360.
* ITP <=> IMP. ITP + H2O <=> IMP + Diphosphate (R00720, EC 3.6.1.66). Catalysed by XTP/dITP diphosphohydrolase: A8L33_11840.
* ITP <=> IDP. ATP + IDP <=> ADP + ITP (R00722, EC 2.7.4.6). Catalysed by nucleoside-diphosphate kinase: A8L33_11005.
* Ethanol <=> Acetaldehyde. Ethanol + NAD+ <=> Acetaldehyde + NADH + H+ (R00754, EC 1.1.1.1). Catalysed by alcohol dehydrogenase, propanol-preferring: A8L33_03690, A8L33_12365.
* Dolichyl phosphate D-mannose <=> GDP-mannose + Dolichyl phosphate. GDP-mannose + Dolichyl phosphate <=> GDP + Dolichyl phosphate D-mannose (R01009, EC 2.4.1.83). Catalysed by dolichol-phosphate mannosyltransferase: A8L33_04770.
* D-Ribose <=> D-Ribose 5-phosphate. ATP + D-Ribose <=> ADP + D-Ribose 5-phosphate (R01051, EC 2.7.1.15). Catalysed by ribokinase: A8L33_05055.
* O-Acetyl-L-homoserine <=> L-Homocysteine. O-Acetyl-L-homoserine + Hydrogen sulfide <=> L-Homocysteine + Acetate (R01287, EC 2.5.1.49). Catalysed by O-acetylhomoserine (thiol)-lyase: A8L33_07755, A8L33_10130, A8L33_14035.
* D-Xylose <=> D-Xylulose (R01432, EC 5.3.1.5). Catalysed by xylose isomerase: A8L33_05340.
* D-Xylose <=> Xylitol. Xylitol + Oxygen <=> D-Xylose + Hydrogen peroxide (R07152, EC 1.1.3.41). Catalysed by alditol oxidase: A8L33_01875.
* Deoxycytidine <=> dCMP. dCMP + H2O <=> Deoxycytidine + Orthophosphate (R01664, EC 3.1.3.5). Catalysed by 5'-nucleotidase: A8L33_02145, A8L33_05725; 5'-nucleotidase: A8L33_02740.
* Pyridoxal <=> Pyridoxamine. Pyridoxamine + H2O + Oxygen <=> Pyridoxal + Ammonia + Hydrogen peroxide (R01710, EC 1.4.3.5). Catalysed by pyridoxamine 5'-phosphate oxidase: A8L33_04970.
* Pyridoxal <=> Pyridoxine. Pyridoxine + Oxygen <=> Pyridoxal + Hydrogen peroxide (R01711, EC 1.4.3.5). Catalysed by pyridoxamine 5'-phosphate oxidase: A8L33_04970.
* O-Acetyl-L-homoserine <=> L-Homoserine. Acetyl-CoA + L-Homoserine <=> CoA + O-Acetyl-L-homoserine (R01776, EC 2.3.1.31). Catalysed by homoserine O-acetyltransferase/O-succinyltransferase: A8L33_07745.
* O-Acetyl-L-homoserine <=> L-Homocysteine. O-Acetyl-L-homoserine + Thiosulfate + Thioredoxin + H+ <=> L-Homocysteine + Sulfite + Thioredoxin disulfide + Acetate (R02026). Catalysed by cystathionine gamma-synthase: A8L33_05265; O-acetylhomoserine (thiol)-lyase: A8L33_07755, A8L33_10130, A8L33_14035.
* D-Mannitol 1-phosphate <=> D-Fructose 6-phosphate. D-Mannitol 1-phosphate + NAD+ <=> D-Fructose 6-phosphate + NADH + H+ (R00758, EC 1.1.1.17). Catalysed by mannitol-1-phosphate 5-dehydrogenase: A8L33_07245.
* Nicotinamide-beta-riboside <=> Nicotinamide. Nicotinamide-beta-riboside + Orthophosphate <=> Nicotinamide + alpha-D-Ribose 1-phosphate (R02294, EC 2.4.2.1). Catalysed by purine-nucleoside phosphorylase: A8L33_07290.
* Nicotinamide-beta-riboside <=> Nicotinamide D-ribonucleotide. Nicotinamide D-ribonucleotide + H2O <=> Nicotinamide-beta-riboside + Orthophosphate (R02323, EC 3.1.3.5). Catalysed by 5'-nucleotidase: A8L33_02145, A8L33_05725; 5'-nucleotidase: A8L33_02740.
* Nicotinamide D-ribonucleotide <=> NAD+. NAD+ + H2O <=> AMP + Nicotinamide D-ribonucleotide (R00103, EC 3.6.1.22). Catalysed by NAD+ diphosphatase: A8L33_11985.
* Nicotinamide D-ribonucleotide <=> NAD+. ATP + Nicotinamide D-ribonucleotide <=> Diphosphate + NAD+ (R00137, EC 2.7.7.18). Catalysed by nicotinate-nucleotide adenylyltransferase: A8L33_10955.
* Nicotinamide D-ribonucleotide <=> Nicotinate D-ribonucleotide. Nicotinamide D-ribonucleotide + H2O <=> Nicotinate D-ribonucleotide + Ammonia (R02322, EC 3.5.1.42). Catalysed by nicotinamide-nucleotide amidase: A8L33_07880, A8L33_08510.
* L-Rhamnose <=> L-Rhamnulose (R02437, EC 5.3.1.14). Catalysed by L-rhamnose isomerase / sugar isomerase: A8L33_01905.
* L-Rhamnulose <=> L-Rhamnulose 1-phosphate. ATP + L-Rhamnulose <=> ADP + L-Rhamnulose 1-phosphate (R03014, EC 2.7.1.5). Catalysed by rhamnulokinase: A8L33_01920.
* Deoxycytidine <=> Deoxyuridine. Deoxycytidine + H2O <=> Deoxyuridine + Ammonia (R02485, EC 3.5.4.5). Catalysed by cytidine deaminase: A8L33_07210.
* Deoxyuridine <=> dUMP. ATP + Deoxyuridine <=> ADP + dUMP (R02099, EC 2.7.1.21). Catalysed by thymidine kinase: A8L33_13840.
* Deoxyuridine <=> dUMP. dUMP + H2O <=> Deoxyuridine + Orthophosphate (R02102, EC 3.1.3.5). Catalysed by 5'-nucleotidase: A8L33_02145, A8L33_05725; 5'-nucleotidase: A8L33_02740.
* Deoxyuridine <=> Uracil. Deoxyuridine + Orthophosphate <=> Uracil + 2-Deoxy-D-ribose 1-phosphate (R02484, EC 2.4.2.3, 2.4.2.4, 2.4.2.1). Catalysed by uridine phosphorylase: A8L33_04375; thymidine phosphorylase: A8L33_07215; purine-nucleoside phosphorylase: A8L33_07290.
* Mannitol <=> D-Mannitol 1-phosphate. Protein N(pi)-phospho-L-histidine + Mannitol <=> Protein histidine + D-Mannitol 1-phosphate (R02704, EC 2.7.1.197). Catalysed by mannitol PTS system EIIA component: A8L33_07250; mannitol PTS system EIICBA or EIICB component: A8L33_07255.
* beta-D-Fructose 6-phosphate <=> alpha-D-Glucose 6-phosphate. alpha-D-Glucose 6-phosphate <=> beta-D-Fructose 6-phosphate (R02740, EC 5.3.1.9). Catalysed by glucose-6-phosphate isomerase: A8L33_00955, A8L33_09485.
* 2-Deoxy-D-ribose 5-phosphate <=> D-Glyceraldehyde 3-phosphate. 2-Deoxy-D-ribose 5-phosphate <=> D-Glyceraldehyde 3-phosphate + Acetaldehyde (R01066, EC 4.1.2.4). Catalysed by deoxyribose-phosphate aldolase: A8L33_08270.
* 2-Deoxy-D-ribose 5-phosphate <=> Deoxyribose. 2-Deoxy-D-ribose 5-phosphate + ADP <=> Deoxyribose + ATP (R02750, EC 2.7.1.15). Catalysed by ribokinase: A8L33_05055.
* 3-Oxoacyl-[acyl-carrier protein] <=> (3R)-3-Hydroxyacyl-[acyl-carrier protein]. (3R)-3-Hydroxyacyl-[acyl-carrier protein] + NADP+ <=> 3-Oxoacyl-[acyl-carrier protein] + NADPH + H+ (R02767, EC 1.1.1.100). Catalysed by 3-oxoacyl-[acyl-carrier protein] reductase: A8L33_03175, A8L33_09605.
* UDP-N-acetylmuramoyl-L-alanine <=> UDP-N-acetylmuramoyl-L-alanyl-D-glutamate. ATP + UDP-N-acetylmuramoyl-L-alanine + D-Glutamate <=> ADP + Orthophosphate + UDP-N-acetylmuramoyl-L-alanyl-D-glutamate (R02783, EC 6.3.2.9). Catalysed by UDP-N-acetylmuramoylalanine--D-glutamate ligase: murD (A8L33_09155).
* UDP-N-acetylmuramoyl-L-alanyl-gamma-D-glutamyl-L-lysine <=> UDPMurNAc(oyl-L-Ala-D-gamma-Glu-L-Lys-D-Ala-D-Ala). ATP + UDP-N-acetylmuramoyl-L-alanyl-gamma-D-glutamyl-L-lysine + D-Alanyl-D-alanine <=> ADP + Orthophosphate + UDPMurNAc(oyl-L-Ala-D-gamma-Glu-L-Lys-D-Ala-D-Ala) (R04573, EC 6.3.2.10). Catalysed by UDP-N-acetylmuramoyl-tripeptide--D-alanyl-D-alanine ligase: A8L33_09145.
* UDPMurNAc(oyl-L-Ala-D-gamma-Glu-L-Lys-D-Ala-D-Ala) <=> MurAc(oyl-L-Ala-D-gamma-Glu-L-Lys-D-Ala-D-Ala)-diphospho-undecaprenol. UDPMurNAc(oyl-L-Ala-D-gamma-Glu-L-Lys-D-Ala-D-Ala) + di-trans,poly-cis-Undecaprenyl phosphate <=> UMP + MurAc(oyl-L-Ala-D-gamma-Glu-L-Lys-D-Ala-D-Ala)-diphospho-undecaprenol (R05629, EC 2.7.8.13). Catalysed by phospho-N-acetylmuramoyl-pentapeptide-transferase: A8L33_09150.
* MurAc(oyl-L-Ala-D-gamma-Glu-L-Lys-D-Ala-D-Ala)-diphospho-undecaprenol <=> Undecaprenyl-diphospho-N-acetylmuramoyl-(N-acetylglucosamine)-L-alanyl-gamma-D-glutamyl-L-lysyl-D-alanyl-D-alanine. MurAc(oyl-L-Ala-D-gamma-Glu-L-Lys-D-Ala-D-Ala)-diphospho-undecaprenol + UDP-N-acetyl-alpha-D-glucosamine <=> Undecaprenyl-diphospho-N-acetylmuramoyl-(N-acetylglucosamine)-L-alanyl-gamma-D-glutamyl-L-lysyl-D-alanyl-D-alanine + UDP (R05662, EC 2.4.1.227). Catalysed by UDP-N-acetylglucosamine--N-acetylmuramyl-(pentapeptide) pyrophosphoryl-undecaprenol N-acetylglucosamine transferase: A8L33_09165.
* XTP <=> Xanthosine 5'-phosphate. XTP + H2O <=> Xanthosine 5'-phosphate + Diphosphate (R02720, EC 3.6.1.66). Catalysed by XTP/dITP diphosphohydrolase: A8L33_11840.
* Pantetheine <=> Pantetheine 4'-phosphate. ATP + Pantetheine <=> ADP + Pantetheine 4'-phosphate (R02971, EC 2.7.1.33). Catalysed by type I pantothenate kinase: A8L33_06495.
* 3-Mercaptolactate <=> Mercaptopyruvate. 3-Mercaptolactate + NAD+ <=> Mercaptopyruvate + NADH + H+ (R03104, EC 1.1.1.27). Catalysed by L-lactate dehydrogenase: A8L33_04965.
* UDP-N-acetylmuramoyl-L-alanine <=> UDP-N-acetylmuramate. ATP + UDP-N-acetylmuramate + L-Alanine <=> ADP + Orthophosphate + UDP-N-acetylmuramoyl-L-alanine (R03193, EC 6.3.2.8). Catalysed by UDP-N-acetylmuramate--alanine ligase: A8L33_09185.
* O-Acetyl-L-homoserine <=> L-Cystathionine. O-Acetyl-L-homoserine + L-Cysteine <=> L-Cystathionine + Acetate (R03217, EC 2.5.1.48). Catalysed by cystathionine gamma-synthase: A8L33_05265.
* 2-Carboxy-2,5-dihydro-5-oxofuran-2-acetate <=> 3-Carboxy-cis,cis-muconate (R03307, EC 5.5.1.2). Catalysed by 3-carboxy-cis,cis-muconate cycloisomerase: A8L33_01310.
* 3-Carboxy-cis,cis-muconate <=> 3,4-Dihydroxybenzoate. 3,4-Dihydroxybenzoate + Oxygen <=> 3-Carboxy-cis,cis-muconate (R01631, EC 1.13.11.3). Catalysed by protocatechuate 3,4-dioxygenase, alpha subunit: A8L33_01315; protocatechuate 3,4-dioxygenase, beta subunit: A8L33_01320.
* 2-Carboxy-2,5-dihydro-5-oxofuran-2-acetate <=> 2-Oxo-2,3-dihydrofuran-5-acetate. 2-Carboxy-2,5-dihydro-5-oxofuran-2-acetate <=> 2-Oxo-2,3-dihydrofuran-5-acetate + CO2 (R03470, EC 4.1.1.44). Catalysed by 4-carboxymuconolactone decarboxylase: A8L33_01300.
* Carbamate <=> Carbamoyl phosphate. ATP + Carbamate <=> ADP + Carbamoyl phosphate (R01395, EC 6.3.5.5). Catalysed by carbamoyl-phosphate synthase large subunit: A8L33_10095; carbamoyl-phosphate synthase small subunit: A8L33_10090.
* D-Allose 6-phosphate <=> D-Allulose 6-phosphate (R09030, EC 5.3.1.6). Catalysed by ribose 5-phosphate isomerase B: A8L33_11105.
* L-Selenocysteine <=> L-Alanine + Hydrogen selenide. L-Selenocysteine + Reduced acceptor <=> Hydrogen selenide + L-Alanine + Acceptor (R03599, EC 4.4.1.16). Catalysed by cysteine desulfurase / selenocysteine lyase: A8L33_04245.
* Phylloquinone <=> Phylloquinol. Phylloquinone + NADH + H+ <=> Phylloquinol + NAD+ (R03816, EC 1.6.5.2). Catalysed by NAD(P)H dehydrogenase (quinone): A8L33_01070.
* Glutaminyl-tRNA <=> L-Glutamyl-tRNA(Gln). Glutaminyl-tRNA + L-Glutamate + Orthophosphate + ADP <=> L-Glutamyl-tRNA(Gln) + L-Glutamine + ATP + H2O (R03905, EC 6.3.5.7). Catalysed by aspartyl-tRNA(Asn)/glutamyl-tRNA(Gln) amidotransferase subunit A: A8L33_11225; aspartyl-tRNA(Asn)/glutamyl-tRNA(Gln) amidotransferase subunit B: A8L33_11220; aspartyl-tRNA(Asn)/glutamyl-tRNA(Gln) amidotransferase subunit C: A8L33_11230.
* 3-Hydroxyisovaleryl-CoA <=> 3-Methylcrotonyl-CoA. 3-Hydroxyisovaleryl-CoA <=> 3-Methylcrotonyl-CoA + H2O (R04137, EC 4.2.1.17). Catalysed by enoyl-CoA hydratase: A8L33_02120.
* alpha-D-Galactosyl-(1->4)-beta-D-galactosyl-(1->4)-beta-D-glucosyl-(1<->1)-ceramide <=> Lactosylceramide. alpha-D-Galactosyl-(1->4)-beta-D-galactosyl-(1->4)-beta-D-glucosyl-(1<->1)-ceramide + H2O <=> D-Galactose + Lactosylceramide (R03618, EC 3.2.1.22). Catalysed by alpha-galactosidase: A8L33_14840.
* (2S,3S)-3-Hydroxy-2-methylbutanoyl-CoA <=> 2-Methylbut-2-enoyl-CoA. (2S,3S)-3-Hydroxy-2-methylbutanoyl-CoA <=> 2-Methylbut-2-enoyl-CoA + H2O (R04204, EC 4.2.1.17). Catalysed by enoyl-CoA hydratase: A8L33_02120.
* 2-Methylbut-2-enoyl-CoA <=> (S)-2-Methylbutanoyl-CoA. (S)-2-Methylbutanoyl-CoA + Acceptor <=> 2-Methylbut-2-enoyl-CoA + Reduced acceptor (R03172, EC 1.3.8.5, 1.3.8.7). Catalysed by acyl-CoA dehydrogenase: A8L33_04630; short-chain 2-methylacyl-CoA dehydrogenase: A8L33_09690.
* Phenylpropanoate <=> cis-3-(Carboxy-ethyl)-3,5-cyclo-hexadiene-1,2-diol. Phenylpropanoate + Oxygen + NADH + H+ <=> cis-3-(Carboxy-ethyl)-3,5-cyclo-hexadiene-1,2-diol + NAD+ (R06782, EC 1.14.12.19). Catalysed by 3-phenylpropionate/trans-cinnamate dioxygenase ferredoxin reductase component: A8L33_08945.
* L-Selenocysteine <=> L-Selenocystathionine. O-Phosphorylhomoserine + L-Selenocysteine <=> L-Selenocystathionine + Orthophosphate (R04944, EC 2.5.1.48). Catalysed by cystathionine gamma-synthase: A8L33_05265.
* L-Selenocystathionine <=> Selenohomocysteine. L-Selenocystathionine + H2O <=> Selenohomocysteine + Ammonia + Pyruvate (R04941, EC 4.4.1.13). Catalysed by cysteine-S-conjugate beta-lyase: A8L33_09540.
* Selenohomocysteine <=> L-Selenomethionine. Selenohomocysteine + 5-Methyltetrahydropteroyltri-L-glutamate <=> L-Selenomethionine + Tetrahydropteroyltri-L-glutamate (R09365, EC 2.1.1.14). Catalysed by 5-methyltetrahydropteroyltriglutamate--homocysteine methyltransferase: A8L33_03290.
* L-Selenomethionine <=> Selenomethionyl-tRNA(Met). ATP + L-Selenomethionine + tRNA(Met) <=> AMP + Diphosphate + Selenomethionyl-tRNA(Met) (R04773, EC 6.1.1.10). Catalysed by methionyl-tRNA synthetase: A8L33_12760.
* L-Selenocysteine <=> L-Selenocystathionine. O-Succinyl-L-homoserine + L-Selenocysteine <=> L-Selenocystathionine + Succinate (R04946, EC 2.5.1.48). Catalysed by cystathionine gamma-synthase: A8L33_05265.
* trans-3-Chloroallyl aldehyde <=> trans-3-Chloro-2-propene-1-ol. trans-3-Chloro-2-propene-1-ol + NAD+ <=> trans-3-Chloroallyl aldehyde + NADH + H+ (R05233, EC 1.1.1.1). Catalysed by alcohol dehydrogenase, propanol-preferring: A8L33_03690, A8L33_12365.
* cis-3-Chloroallyl aldehyde <=> cis-3-Chloro-2-propene-1-ol. cis-3-Chloro-2-propene-1-ol + NAD+ <=> cis-3-Chloroallyl aldehyde + NADH + H+ (R05234, EC 1.1.1.1). Catalysed by alcohol dehydrogenase, propanol-preferring: A8L33_03690, A8L33_12365.
* Adipate semialdehyde <=> Adipate. Adipate semialdehyde + NADP+ + H2O <=> Adipate + NADPH + H+ (R05099, EC 1.2.1.4). Catalysed by NADP-dependent aldehyde dehydrogenase: A8L33_01720.
* L-Allothreonine <=> Glycine. L-Allothreonine <=> Glycine + Acetaldehyde (R06171, EC 4.1.2.48). Catalysed by threonine aldolase: A8L33_05585.
* (R)-Lipoate <=> Lipoyl-AMP. ATP + (R)-Lipoate <=> Diphosphate + Lipoyl-AMP (R07770, EC 6.3.1.20). Catalysed by lipoate---protein ligase: A8L33_01800.
* Linamarin <=> Acetone cyanohydrin. Linamarin + H2O <=> Acetone cyanohydrin + beta-D-Glucose (R10040, EC 3.2.1.21). Catalysed by beta-glucosidase: A8L33_00880, A8L33_03395, A8L33_04425.
* (S)-2-Aminobutanoate <=> 2-Oxobutanoate. (S)-2-Aminobutanoate + 2-Oxoglutarate <=> 2-Oxobutanoate + L-Glutamate (R10991, EC 2.6.1.42). Catalysed by branched-chain amino acid aminotransferase: A8L33_11590.
* (R)-Lipoate <=> Enzyme N6-(lipoyl)lysine. ATP + (R)-Lipoate + [Lipoyl-carrier protein]-L-lysine <=> Protein N6-(lipoyl)lysine + AMP + Diphosphate (R11143, EC 6.3.1.20). Catalysed by lipoate---protein ligase: A8L33_01800.
* Isomaltose <=> D-Glucose. Isomaltose + H2O <=> alpha-D-Glucose + D-Glucose (R01718, EC 3.2.1.10). Catalysed by oligo-1,6-glucosidase: A8L33_03130.
* (R)-Lipoate <=> Lipoylprotein. ATP + (R)-Lipoate + Glycine cleavage system H <=> Lipoylprotein + AMP + Diphosphate (R12433, EC 6.3.1.20). Catalysed by lipoate---protein ligase: A8L33_01800.
* Dihydrolipoate <=> Dihydrolipoyl-AMP. ATP + Dihydrolipoate <=> Dihydrolipoyl-AMP + Diphosphate (R12434). Catalysed by lipoate---protein ligase: A8L33_01800.
* Daidzin <=> Daidzein. Daidzin + H2O <=> Daidzein + beta-D-Glucose (R13051, EC 3.2.1.21). Catalysed by beta-glucosidase: A8L33_00880, A8L33_03395, A8L33_04425.
* Acyl-[acyl-carrier protein] + Malonyl-[acyl-carrier protein] <=> 3-Oxoacyl-[acyl-carrier protein] + CO2 + Acyl-carrier protein (R02768, EC 2.3.1.179). Catalysed by 3-oxoacyl-[acyl-carrier-protein] synthase II: A8L33_10670.

Other genes on the map
* A8L33_08060: ATP synthase F0 subunit A [K02108]
* A8L33_08070: F0F1 ATP synthase subunit B [K02109]
* A8L33_08065: ATP synthase F0 subunit C [K02110]
* A8L33_08080: F0F1 ATP synthase subunit alpha [K02111; EC 7.1.2.2, 7.2.2.1]
* A8L33_08090: F0F1 ATP synthase subunit beta [K02112; EC 7.1.2.2, 7.2.2.1]
* A8L33_08075: F0F1 ATP synthase subunit delta [K02113]
* A8L33_08095: F0F1 ATP synthase subunit epsilon [K02114]
* A8L33_08085: F0F1 ATP synthase subunit gamma [K02115]
* A8L33_09280: cytochrome c oxidase subunit I [K02274; EC 7.1.1.9]
* A8L33_09275: cytochrome c oxidase subunit II [K02275; EC 7.1.1.9]
* A8L33_09310: cytochrome B [K02276; EC 7.1.1.9]
* A8L33_09140: cell division protein FtsI [K03587; EC 3.4.16.4]
* A8L33_12530: NADH dehydrogenase [K03885; EC 1.6.5.9]
* A8L33_09305: cystathionine beta-lyase [K03889; EC 7.1.1.8]
* A8L33_09300: ubiquinol-cytochrome C reductase [K03890; EC 7.1.1.8]
* A8L33_09295: ubiquinol-cytochrome c reductase cytochrome b subunit [K03891; EC 7.1.1.8]
* A8L33_03875: cell division protein FtsI [K05364]
* A8L33_02290: D-alanyl-D-alanine carboxypeptidase [K07258; EC 3.4.16.4]
* A8L33_04625: hypothetical protein [K07260; EC 3.4.17.14]
* A8L33_09285: cytochrome c oxidase subunit IV [K27109; EC 7.1.1.9]

Modules complete in this genome
* Valine/isoleucine biosynthesis, pyruvate => valine / 2-oxobutanoate => isoleucine (M00019)
* Serine biosynthesis, glycerate-3P => serine (M00020)
* Cysteine biosynthesis, serine => cysteine (M00021)
* C10-C20 isoprenoid biosynthesis, bacteria (M00364)
* C10-C20 isoprenoid biosynthesis, archaea (M00365)
* Histidine biosynthesis, PRPP => histidine (M00026)
* Ornithine biosynthesis, glutamate => ornithine (M00028)
* De novo purine biosynthesis, PRPP + glutamine => IMP (M00048)
* Adenine ribonucleotide biosynthesis, IMP => ADP,ATP (M00049)
* Guanine ribonucleotide biosynthesis, IMP => GDP,GTP (M00050)
* Pyrimidine ribonucleotide biosynthesis, UMP => UDP/UTP,CDP/CTP (M00052)
* Deoxyribonucleotide biosynthesis, ADP/GDP/CDP/UDP => dATP/dGTP/dCTP/dUTP (M00053)
* beta-Oxidation, acyl-CoA synthesis (M00086)
* Succinate dehydrogenase, prokaryotes (M00149)
* Citrate cycle, first carbon oxidation, oxaloacetate => 2-oxoglutarate (M00010)
* Citrate cycle, second carbon oxidation, 2-oxoglutarate => oxaloacetate (M00011)
* Glyoxylate cycle (M00012)
* Pentose phosphate pathway (Pentose phosphate cycle) (M00004)
* PRPP biosynthesis, ribose-5P => PRPP (M00005)
* Pentose phosphate pathway, oxidative phase, glucose-6P => ribulose-5P (M00006)
* NAD biosynthesis, aspartate => quinolinate => NAD (M00115)
* Pentose phosphate pathway, non-oxidative phase, fructose-6P => ribose-5P (M00007)
* Citrate cycle (TCA cycle, Krebs cycle) (M00009)
* Proline biosynthesis, glutamate => proline (M00015)
* Coenzyme A biosynthesis, pantothenate => CoA (M00120)
* C5 isoprenoid biosynthesis, non-mevalonate pathway (M00096)
* Lycopene biosynthesis, geranylgeranyl-PP => lycopene (M00097)
* Cytochrome bc1 complex respiratory unit (M00151)
* Cytochrome c oxidase, prokaryotes (M00155)
* UDP-Glc biosynthesis, Glc => UDP-Glc (M00549)
* Glycine cleavage system (M00621)
* Galactose degradation, Leloir pathway, galactose => alpha-D-glucose-1P (M00632)
* UDP-Gal biosynthesis, Gal => UDP-Gal (M00554)
* Isoleucine biosynthesis, threonine => 2-oxobutanoate => isoleucine (M00570)
* F-type ATPase, prokaryotes and chloroplasts (M00157)
* Phosphate acetyltransferase-acetate kinase pathway, acetyl-CoA => acetate (M00579)
* Leucine biosynthesis, 2-oxoisovalerate => 2-oxoisocaproate (M00432)
* CAM (Crassulacean acid metabolism), dark (M00168)
* Pyruvate oxidation, pyruvate => acetyl-CoA (M00307)
* Arginine biosynthesis, ornithine => arginine (M00844)
* dTDP-L-Rha biosynthesis, Glc-1P => dTDP-L-Rha (M00793)
* Lipoic acid biosynthesis, plants and bacteria, octanoyl-ACP => dihydrolipoyl-E2/H (M00881)
* Pyrimidine deoxyribonucleotide biosynthesis, UDP => dTTP (M00938)
* Proline degradation, proline => glutamate (M00970)
* UDP-GlcNAc biosynthesis, prokaryotes, Fru-6P => UDP-GlcNAc (M00909)
* Pyridoxal phosphate biosynthesis, R5P + glyceraldehyde-3P + glutamine => pyridoxal-P (M00916)
* Thiamine salvage pathway, HMP/HET => TMP (M00899)
* UDP-MurNAc biosynthesis, Fru-6P => UDP-MurNAc (M00995)
* Ornithine-ammonia cycle (M00978)
* Galactofuranan biosynthesis, decaprenyl phosphate + UDP-GlcNAc (+ dTDP-Rha/UDP-Galf) => GL-5 (M00888)
* UDP-Galf biosynthesis, UDP-Glc => UDP-Galf (M01004)
* Methylcitrate cycle (M00982)
* GDP-Man biosynthesis, Fru-6P => GDP-Man (M01000)

Related pathways
* Glycolysis / Gluconeogenesis; Citrate cycle (TCA cycle); Pentose phosphate pathway; Pentose and glucuronate interconversions; Fructose and mannose metabolism; Galactose metabolism; Ascorbate and aldarate metabolism; Fatty acid biosynthesis; Fatty acid degradation; Ubiquinone and other terpenoid-quinone biosynthesis; Oxidative phosphorylation; Arginine biosynthesis; Purine metabolism; Pyrimidine metabolism; Alanine, aspartate and glutamate metabolism; Glycine, serine and threonine metabolism; Monobactam biosynthesis; Cysteine and methionine metabolism; Valine, leucine and isoleucine degradation; Valine, leucine and isoleucine biosynthesis; Lysine biosynthesis; Lysine degradation; Penicillin and cephalosporin biosynthesis; Arginine and proline metabolism; Carbapenem biosynthesis; Histidine metabolism; Tyrosine metabolism; Phenylalanine metabolism; Benzoate degradation; Tryptophan metabolism; Phenylalanine, tyrosine and tryptophan biosynthesis; Novobiocin biosynthesis; beta-Alanine metabolism; Taurine and hypotaurine metabolism; Selenocompound metabolism; Cyanoamino acid metabolism; D-Amino acid metabolism; Glutathione metabolism; Starch and sucrose metabolism; Other glycan degradation; Other types of O-glycan biosynthesis; Mannose type O-glycan biosynthesis; Amino sugar and nucleotide sugar metabolism; Streptomycin biosynthesis; Polyketide sugar unit biosynthesis; Acarbose and validamycin biosynthesis; O-Antigen nucleotide sugar biosynthesis; O-Antigen repeat unit biosynthesis; Exopolysaccharide biosynthesis; Peptidoglycan biosynthesis; Teichoic acid biosynthesis; Glycerolipid metabolism; Inositol phosphate metabolism; Glycerophospholipid metabolism; alpha-Linolenic acid metabolism; Sphingolipid metabolism; Pyruvate metabolism; Chloroalkane and chloroalkene degradation; Naphthalene degradation; Aminobenzoate degradation; Glyoxylate and dicarboxylate metabolism; Nitrotoluene degradation; Propanoate metabolism; Styrene degradation; Butanoate metabolism; C5-Branched dibasic acid metabolism; One carbon pool by folate; Methane metabolism; Carbon fixation by Calvin cycle; Other carbon fixation pathways; Thiamine metabolism; Riboflavin metabolism; Vitamin B6 metabolism; Nicotinate and nicotinamide metabolism; Pantothenate and CoA biosynthesis; Biotin metabolism; Lipoic acid metabolism; Folate biosynthesis; Porphyrin metabolism; Terpenoid backbone biosynthesis; Carotenoid biosynthesis; Pinene, camphor and geraniol degradation; Nitrogen metabolism; Sulfur metabolism; Caprolactam degradation; Degradation of flavonoids; Biosynthesis of various plant secondary metabolites; Biosynthesis of unsaturated fatty acids
